One subsystem of B_producta (DriesClose/Validation-PaRMMoSaHN), a genome-scale metabolic model of an organism or community that the file does not name: 65 reactions and 13 genes.

1. Propanoyl-CoA:carbon-dioxide ligase (ADP-forming), EC 6.4.1.3
   ATP + H2CO3 + Propionyl-CoA → Phosphate + H+ + ADP + D-methylmalonyl-CoA  (cytosol)
   Genes: OCPOBL_06145

2. Dodecanoyl-[acyl-carrier protein]:malonyl-CoA C-acyltransferase(decarboxylating, oxoacyl- and enoyl-reducing), EC 1.3.1.9
   H+ + NADH + (2E)-Dodecenoyl-[acp] → NAD + Dodecanoyl-ACP  (cytosol)
   Genes: OCPOBL_12825 or OCPOBL_15085 or OCPOBL_27065

3. dodecanoyl-[acyl-carrier-protein]:malonyl-[acyl-carrier-protein] C-acyltransferase (decarboxylating), EC 2.3.1.179, 2.3.1.41
   H+ + Dodecanoyl-ACP + Malonyl-acyl-carrierprotein- → CO2 + 3-oxotetradecanoyl-acp + ACP  (cytosol)
   Genes: OCPOBL_03330 or OCPOBL_12785 or OCPOBL_15085 or OCPOBL_27065

4. (3R)-3-Hydroxytetradecanoyl-[acyl-carrier-protein]:NADP+ oxidoreductase, EC 2.3.1.86
   NADP + HMA ⇌ H+ + NADPH + 3-oxotetradecanoyl-acp  (cytosol)
   Genes: OCPOBL_15085 or OCPOBL_15240 or OCPOBL_21570 or OCPOBL_27065

5. acetyl-CoA:[acyl-carrier-protein] S-acetyltransferase, EC 2.3.1.38
   Acetyl-CoA + ACP ⇌ CoA + Acetyl-ACP  (cytosol)
   Genes: OCPOBL_06040

6. Acyl-[acyl-carrier-protein]:malonyl-[acyl-carrier-protein] C-acyltransferase (decarboxylating), EC 2.3.1.179, 2.3.1.41
   H+ + Malonyl-acyl-carrierprotein- + Acetyl-ACP → CO2 + Acetoacetyl-ACP + ACP  (cytosol)
   Genes: OCPOBL_03330 or OCPOBL_12785 or OCPOBL_15085 or OCPOBL_27065

7. (3R)-3-Hydroxybutanoyl-[acyl-carrier protein]:NADP+ oxidoreductase, EC 2.3.1.86
   NADP + (R)-3-Hydroxybutanoyl-[acyl-carrier protein] ⇌ H+ + NADPH + Acetoacetyl-ACP  (cytosol)
   Genes: OCPOBL_15085 or OCPOBL_15240 or OCPOBL_21570 or OCPOBL_27065

8. Malonyl-CoA:[acyl-carrier-protein] S-malonyltransferase, EC 2.3.1.39
   Malonyl-CoA + ACP → CoA + Malonyl-acyl-carrierprotein-  (cytosol)
   Genes: OCPOBL_03320 or OCPOBL_08960 or OCPOBL_15085 or OCPOBL_27065

9. Octanoyl-[acyl-carrier protein]:malonyl-[acyl-carrier-protein] C-acyltransferase (decarboxylating), EC 2.3.1.179, 2.3.1.41
   H+ + Octanoyl-ACP + Malonyl-acyl-carrierprotein- → CO2 + 3-oxodecanoyl-acp + ACP  (cytosol)
   Genes: OCPOBL_03330 or OCPOBL_12785 or OCPOBL_15085 or OCPOBL_27065

10. (3R)-3-Hydroxydecanoyl-[acyl-carrier-protein]:NADP+ oxidoreductase, EC 2.3.1.86
   H+ + NADPH + 3-oxodecanoyl-acp → NADP + (R)-3-Hydroxydecanoyl-[acyl-carrier protein]  (cytosol)
   Genes: OCPOBL_15085 or OCPOBL_15240 or OCPOBL_21570 or OCPOBL_27065

11. (3R)-3-Hydroxybutanoyl-[acyl-carrier-protein] hydro-lyase, EC 2.3.1.86
   (R)-3-Hydroxydecanoyl-[acyl-carrier protein] ⇌ H2O + (2E)-Decenoyl-[acp]  (cytosol)
   Genes: OCPOBL_03340 or OCPOBL_15085 or OCPOBL_27065

12. Decanoyl-[acyl-carrier protein]:malonyl-CoA C-acyltransferase(decarboxylating, oxoacyl- and enoyl-reducing), EC 1.3.1.9
   H+ + NADH + (2E)-Decenoyl-[acp] → NAD + Decanoyl-ACP  (cytosol)
   Genes: OCPOBL_12825 or OCPOBL_15085 or OCPOBL_27065

13. Decanoyl-[acyl-carrier protein]:malonyl-[acyl-carrier-protein] C-acyltransferase (decarboxylating), EC 2.3.1.179, 2.3.1.41
   H+ + Decanoyl-ACP + Malonyl-acyl-carrierprotein- → CO2 + 3-oxododecanoyl-acp + ACP  (cytosol)
   Genes: OCPOBL_03330 or OCPOBL_12785 or OCPOBL_15085 or OCPOBL_27065

14. (3R)-3-Hydroxydodecanoyl-[acyl-carrier-protein]:NADP+ oxidoreductase, EC 2.3.1.86
   NADP + D-3-Hydroxydodecanoyl-[acp] ⇌ H+ + NADPH + 3-oxododecanoyl-acp  (cytosol)
   Genes: OCPOBL_15085 or OCPOBL_15240 or OCPOBL_21570 or OCPOBL_27065

15. Tetradecanoyl-[acyl-carrier protein]:malonyl-[acyl-carrier-protein] C-acyltransferase (decarboxylating), EC 2.3.1.179, 2.3.1.41
   H+ + Myristoyl-ACP + Malonyl-acyl-carrierprotein- → CO2 + 3-oxohexadecanoyl-acp + ACP  (cytosol)
   Genes: OCPOBL_03330 or OCPOBL_12785 or OCPOBL_15085 or OCPOBL_27065

16. (3R)-3-Hydroxypalmitoyl-[acyl-carrier-protein]:NADP+ oxidoreductase, EC 2.3.1.86
   NADP + R-3-hydroxypalmitoyl-acyl-carrierprotein- ⇌ H+ + NADPH + 3-oxohexadecanoyl-acp  (cytosol)
   Genes: OCPOBL_15085 or OCPOBL_15240 or OCPOBL_21570 or OCPOBL_27065

17. butyryl-[acyl-carrier protein]:malonyl-[acyl-carrier-protein] C-acyltransferase (decarboxylating), EC 2.3.1.179, 2.3.1.41
   H+ + Butyryl-ACP + Malonyl-acyl-carrierprotein- → CO2 + 3-Oxohexanoyl-[acp] + ACP  (cytosol)
   Genes: OCPOBL_03330 or OCPOBL_12785 or OCPOBL_15085 or OCPOBL_27065

18. (3R)-3-Hydroxyhexanoyl-[acyl-carrier-protein]:NADP+ oxidoreductase, EC 2.3.1.86
   NADP + D-3-Hydroxyhexanoyl-[acp] ⇌ H+ + NADPH + 3-Oxohexanoyl-[acp]  (cytosol)
   Genes: OCPOBL_15085 or OCPOBL_15240 or OCPOBL_21570 or OCPOBL_27065

19. hexanoyl-[acyl-carrier protein]:malonyl-[acyl-carrier-protein] C-acyltransferase (decarboxylating), EC 2.3.1.179, 2.3.1.41
   H+ + Hexanoyl-ACP + Malonyl-acyl-carrierprotein- → CO2 + 3-oxooctanoyl-acp + ACP  (cytosol)
   Genes: OCPOBL_03330 or OCPOBL_12785 or OCPOBL_15085 or OCPOBL_27065

20. (3R)-3-Hydroxyoctanoyl-[acyl-carrier-protein]:NADP+ oxidoreductase, EC 2.3.1.86
   NADP + (R)-3-Hydroxyoctanoyl-[acyl-carrier protein] ⇌ H+ + NADPH + 3-oxooctanoyl-acp  (cytosol)
   Genes: OCPOBL_15085 or OCPOBL_15240 or OCPOBL_21570 or OCPOBL_27065

21. 3-oxoacyl-[acyl-carrier-protein] synthase (n-C12:1), EC 2.3.1.179, 2.3.1.41
   H+ + Malonyl-acyl-carrierprotein- + cis-dec-3-enoyl-[acyl-carrier protein] → CO2 + ACP + 3-oxo-cis-dodec-5-enoyl-[acyl-carrier protein]  (cytosol)
   Genes: OCPOBL_03330

22. 3-oxoacyl-[acyl-carrier-protein] reductase (n-C12:1), EC 1.1.1.100
   H+ + NADPH + 3-oxo-cis-dodec-5-enoyl-[acyl-carrier protein] ⇌ NADP + (R)-3-hydroxy-cis-dodec-5-enoyl-[acyl-carrier protein]  (cytosol)
   Genes: OCPOBL_15240 or OCPOBL_21570

23. 3-hydroxyacyl-[acyl-carrier-protein] dehydratase (n-C12:1), EC 4.2.1.59, 4.2.1.58, 4.2.1.60, 4.2.1.61
   (R)-3-hydroxy-cis-dodec-5-enoyl-[acyl-carrier protein] → H2O + trans-3-cis-5-dodecenoyl-[acyl-carrier protein]  (cytosol)
   Genes: OCPOBL_03340

24. enoyl-[acyl-carrier-protein] reductase (NADH) (n-C12:1), EC 1.3.1.9
   H+ + NADH + trans-3-cis-5-dodecenoyl-[acyl-carrier protein] ⇌ NAD + cis-dodec-5-enoyl-[acyl-carrier protein]  (cytosol)
   Genes: OCPOBL_12825

25. 3-oxoacyl-[acyl-carrier-protein] synthase (n-C14:1), EC 2.3.1.179, 2.3.1.41
   H+ + Malonyl-acyl-carrierprotein- + cis-dodec-5-enoyl-[acyl-carrier protein] → CO2 + ACP + 3-oxo-cis-myristol-7-eoyl-[acyl-carrier protein]  (cytosol)
   Genes: OCPOBL_03330

26. 3-oxoacyl-[acyl-carrier-protein] reductase (n-C14:1), EC 1.1.1.100
   H+ + NADPH + 3-oxo-cis-myristol-7-eoyl-[acyl-carrier protein] ⇌ NADP + (R)-3-hydroxy-cis-myristol-7-eoyl-[acyl-carrier protein]  (cytosol)
   Genes: OCPOBL_15240 or OCPOBL_21570

27. 3-hydroxyacyl-[acyl-carrier-protein] dehydratase (n-C14:1), EC 4.2.1.59, 4.2.1.58, 4.2.1.60, 4.2.1.61
   (R)-3-hydroxy-cis-myristol-7-eoyl-[acyl-carrier protein] → H2O + trans-3-cis-7-myristoleoyl-[acyl-carrier protein]  (cytosol)
   Genes: OCPOBL_03340

28. enoyl-[acyl-carrier-protein] reductase (NADH) (n-C14:1), EC 1.3.1.9
   H+ + NADH + trans-3-cis-7-myristoleoyl-[acyl-carrier protein] ⇌ NAD + Tetradecenoyl-ACP  (cytosol)
   Genes: OCPOBL_12825

29. 3-oxoacyl-[acyl-carrier-protein] synthase (n-C16:1), EC 2.3.1.179, 2.3.1.41
   H+ + Malonyl-acyl-carrierprotein- + Tetradecenoyl-ACP → CO2 + ACP + 3-oxo-cis-palm-9-eoyl-[acyl-carrier protein]  (cytosol)
   Genes: OCPOBL_03330

30. 3-oxoacyl-[acyl-carrier-protein] reductase (n-C16:1), EC 1.1.1.100
   H+ + NADPH + 3-oxo-cis-palm-9-eoyl-[acyl-carrier protein] ⇌ NADP + (R)-3-hydroxy-cis-palm-9-eoyl-[acyl-carrier protein]  (cytosol)
   Genes: OCPOBL_15240 or OCPOBL_21570

31. 3-hydroxyacyl-[acyl-carrier-protein] dehydratase (n-C16:1), EC 4.2.1.59, 4.2.1.58, 4.2.1.60, 4.2.1.61
   (R)-3-hydroxy-cis-palm-9-eoyl-[acyl-carrier protein] → H2O + trans-3-cis-9-palmitoleoyl-[acyl-carrier protein]  (cytosol)
   Genes: OCPOBL_03340

32. enoyl-[acyl-carrier-protein] reductase (NADH) (n-C16:1), EC 1.3.1.9
   H+ + NADH + trans-3-cis-9-palmitoleoyl-[acyl-carrier protein] ⇌ NAD + Hexadecenoyl-ACP  (cytosol)
   Genes: OCPOBL_12825

33. 3-oxoacyl-[acyl-carrier-protein] synthase (n-C18:1), EC 2.3.1.179, 2.3.1.41
   H+ + Malonyl-acyl-carrierprotein- + Hexadecenoyl-ACP → CO2 + ACP + 3-oxo-cis-vacc-11-enoyl-[acyl-carrier protein]  (cytosol)
   Genes: OCPOBL_03330

34. 3-oxoacyl-[acyl-carrier-protein] reductase (n-C18:1), EC 1.1.1.100
   H+ + NADPH + 3-oxo-cis-vacc-11-enoyl-[acyl-carrier protein] ⇌ NADP + (R)-3-hydroxy-cis-vacc-11-enoyl-[acyl-carrier protein]  (cytosol)
   Genes: OCPOBL_15240 or OCPOBL_21570

35. 3-hydroxyacyl-[acyl-carrier-protein] dehydratase (n-C18:1), EC 4.2.1.59, 4.2.1.58, 4.2.1.60, 4.2.1.61
   (R)-3-hydroxy-cis-vacc-11-enoyl-[acyl-carrier protein] → H2O + trans-3-cis-11-vacceoyl-[acyl-carrier protein]  (cytosol)
   Genes: OCPOBL_03340

36. enoyl-[acyl-carrier-protein] reductase (NADH) (n-C18:1), EC 1.3.1.9
   H+ + NADH + trans-3-cis-11-vacceoyl-[acyl-carrier protein] ⇌ NAD + Octadecenoyl-ACP  (cytosol)
   Genes: OCPOBL_12825

37. 3-oxoacyl-[acyl-carrier-protein] synthase (n-C18:0), EC 2.3.1.179, 2.3.1.41
   H+ + Malonyl-acyl-carrierprotein- + Palmitoyl-ACP → CO2 + ACP + 3-Oxooctadecanoyl-[acyl-carrier protein]  (cytosol)
   Genes: OCPOBL_03330

38. 3-oxoacyl-[acyl-carrier-protein] reductase (n-C18:0), EC 1.1.1.100
   H+ + NADPH + 3-Oxooctadecanoyl-[acyl-carrier protein] ⇌ NADP + R-3-Hydroxyoctadecanoyl-acyl-carrierprotein-  (cytosol)
   Genes: OCPOBL_15240 or OCPOBL_21570

39. 3-hydroxyacyl-[acyl-carrier-protein] dehydratase (n-C18:0), EC 4.2.1.59, 4.2.1.58, 4.2.1.60, 4.2.1.61
   R-3-Hydroxyoctadecanoyl-acyl-carrierprotein- → H2O + trans-octadec-2-enoyl-[acyl-carrier protein]  (cytosol)
   Genes: OCPOBL_03340

40. b-ketoacyl synthetase (Iso-C14:0), EC 2.3.1.179, 2.3.1.41
   12 H+ + 8 NADPH + 4 Malonyl-acyl-carrierprotein- + Iso-C6:0 ACP → 4 H2O + 4 CO2 + 8 NADP + 4 ACP + Iso-C14:0 ACP  (cytosol)
   Genes: OCPOBL_03330

41. b-ketoacyl synthetase (Iso-C15:0), EC 2.3.1.179, 2.3.1.41
   12 H+ + 8 NADPH + 4 Malonyl-acyl-carrierprotein- + Iso-C7:0 ACP → 4 H2O + 4 CO2 + 8 NADP + 4 ACP + iso-C15:0 ACP  (cytosol)
   Genes: OCPOBL_03330

42. b-ketoacyl synthetase (C15:0), EC 2.3.1.179, 2.3.1.41
   15 H+ + 10 NADPH + 5 Malonyl-acyl-carrierprotein- + Fatty Acid (n-C5:0 ACP) → 5 H2O + 5 CO2 + 10 NADP + 5 ACP + pentadecanoyl-ACP (n-C15:0ACP)  (cytosol)
   Genes: OCPOBL_03330

43. b-ketoacyl synthetase (Iso-C16:0), EC 2.3.1.179, 2.3.1.41
   15 H+ + 10 NADPH + 5 Malonyl-acyl-carrierprotein- + Iso-C6:0 ACP → 5 H2O + 5 CO2 + 10 NADP + 5 ACP + Iso-C16:0 ACP  (cytosol)
   Genes: OCPOBL_03330

44. b-ketoacyl synthetase (C17:0), EC 2.3.1.179, 2.3.1.41
   18 H+ + 12 NADPH + 6 Malonyl-acyl-carrierprotein- + Fatty Acid (n-C5:0 ACP) → 6 H2O + 6 CO2 + 12 NADP + 6 ACP + heptadecanoyl-ACP (n-C17:0ACP)  (cytosol)
   Genes: OCPOBL_03330

45. (3R)-3-Hydroxybutanoyl-[acyl-carrier-protein] hydro-lyase, EC 4.2.1.59, 4.2.1.58, 4.2.1.60, 4.2.1.61
   (R)-3-Hydroxybutanoyl-[acyl-carrier protein] → H2O + But-2-enoyl-[acyl-carrier protein]  (cytosol)
   Genes: OCPOBL_03340

46. Butyryl-[acyl-carrier protein]:malonyl-CoA C-acyltransferase(decarboxylating, oxoacyl- and enoyl-reducing), EC 1.3.1.9
   H+ + NADH + But-2-enoyl-[acyl-carrier protein] → NAD + Butyryl-ACP  (cytosol)
   Genes: OCPOBL_12825 or OCPOBL_15085 or OCPOBL_27065

47. 3-hydroxyacyl-[acyl-carrier-protein] dehydratase (n-C4:0), EC 4.2.1.59, 4.2.1.58, 4.2.1.60, 4.2.1.61
   (R)-3-Hydroxyacyl-[acyl-carrier protein] ⇌ H2O + But-2-enoyl-[acyl-carrier protein]  (cytosol)
   Genes: OCPOBL_03340

48. (3R)-3-Hydroxybutanoyl-[acyl-carrier-protein] hydro-lyase, EC 2.3.1.86
   D-3-Hydroxyhexanoyl-[acp] ⇌ H2O + (2E)-Hexenoyl-[acp]  (cytosol)
   Genes: OCPOBL_03340 or OCPOBL_15085 or OCPOBL_27065

49. Hexanoyl-[acyl-carrier protein]:malonyl-CoA C-acyltransferase(decarboxylating, oxoacyl- and enoyl-reducing), EC 1.3.1.9
   H+ + NADH + (2E)-Hexenoyl-[acp] → NAD + Hexanoyl-ACP  (cytosol)
   Genes: OCPOBL_12825 or OCPOBL_15085 or OCPOBL_27065

50. (3R)-3-Hydroxypalmitoyl-[acyl-carrier-protein] hydro-lyase, EC 2.3.1.86
   R-3-hydroxypalmitoyl-acyl-carrierprotein- ⇌ H2O + (2E)-Hexadecenoyl-[acp]  (cytosol)
   Genes: OCPOBL_03340 or OCPOBL_15085 or OCPOBL_27065

51. Hexadecanoyl-[acyl-carrier protein]:malonyl-CoA C-acyltransferase(decarboxylating, oxoacyl- and enoyl-reducing), EC 1.3.1.9
   H+ + NADH + (2E)-Hexadecenoyl-[acp] → NAD + hexadecanoyl-acp  (cytosol)
   Genes: OCPOBL_12825 or OCPOBL_15085 or OCPOBL_27065

52. trans hexadecenoyl-[acp] reductase, EC 1.3.1.9
   H+ + NADH + (2E)-Hexadecenoyl-[acp] → NAD + Palmitoyl-ACP  (cytosol)
   Genes: OCPOBL_12825

53. (3R)-3-Hydroxybutanoyl-[acyl-carrier-protein] hydro-lyase, EC 2.3.1.86
   (R)-3-Hydroxyoctanoyl-[acyl-carrier protein] → H2O + (2E)-Octenoyl-[acp]  (cytosol)
   Genes: OCPOBL_03340 or OCPOBL_15085 or OCPOBL_27065

54. Octanoyl-[acyl-carrier protein]:malonyl-CoA C-acyltransferase(decarboxylating, oxoacyl- and enoyl-reducing), EC 1.3.1.9
   H+ + NADH + (2E)-Octenoyl-[acp] → NAD + Octanoyl-ACP  (cytosol)
   Genes: OCPOBL_12825 or OCPOBL_15085 or OCPOBL_27065

55. (3R)-3-Hydroxypalmitoyl-[acyl-carrier-protein] hydro-lyase, EC 2.3.1.86
   HMA ⇌ H2O + (2E)-Tetradecenoyl-[acp]  (cytosol)
   Genes: OCPOBL_03340 or OCPOBL_15085 or OCPOBL_27065

56. Tetradecanoyl-[acyl-carrier protein]:malonyl-CoA C-acyltransferase(decarboxylating, oxoacyl- and enoyl-reducing), EC 1.3.1.9
   H+ + NADH + (2E)-Tetradecenoyl-[acp] → NAD + Myristoyl-ACP  (cytosol)
   Genes: OCPOBL_12825 or OCPOBL_15085 or OCPOBL_27065

57. acyl-[acyl-carrier-protein]:NAD+ oxidoreductase, EC 1.3.1.9
   H+ + NADH + trans-2,3-Dehydroacyl-[acyl-carrier protein] → NAD + Acyl-[acyl-carrier protein]  (cytosol)
   Genes: OCPOBL_12825

58. S-Adenosyl-L-methionine:unsaturated-phospholipid methyltransferase (cyclizing), EC 2.1.1.79
   S-Adenosyl-L-methionine + Phospholipid olefinic fatty acid → H+ + S-Adenosyl-homocysteine + Phospholipid cyclopropane fatty acid  (cytosol)
   Genes: OCPOBL_00305

59. (3R)-3-Hydroxypalmitoyl-[acyl-carrier protein] hydro-lyase, EC 4.2.1.59, 4.2.1.58, 4.2.1.60, 4.2.1.61
   R-3-hydroxypalmitoyl-acyl-carrierprotein- ⇌ H2O + 2-Hexadecenoyl-[acyl-carrier protein]  (cytosol)
   Genes: OCPOBL_03340

60. rxn07579, EC 1.3.1.9
   H+ + NADH + (2E)-Octadecenoyl-[acp] → NAD + Stearoyl-[acyl-carrier protein]  (cytosol)
   Genes: OCPOBL_12825

61. cyclopropane fatty acid synthase (Phosphatidylethanolamine, n-C16:0), EC 2.1.1.79
   2 S-Adenosyl-L-methionine + phosphatidylethanolamine dihexadec-9enoyl → 3 H+ + 2 S-Adenosyl-homocysteine + cyclopropane phosphatidylethanolamine dihexadec-9,10-cyclo-anoyl  (cytosol)
   Genes: OCPOBL_00305

62. cyclopropane fatty acid synthase (Phosphatidylglycerol, n-C16:0), EC 2.1.1.79
   2 S-Adenosyl-L-methionine + Phosphatidylglycerol dihexadec-9-enoyl → 2 H+ + 2 S-Adenosyl-homocysteine + cyclopropane phosphatidylglycerol dihexadec-9,10-cyclo-anoyl  (cytosol)
   Genes: OCPOBL_00305

63. cyclopropane fatty acid synthase (Phosphatidylethanolamine, n-C18:0), EC 2.1.1.79
   2 S-Adenosyl-L-methionine + phosphatidylethanolamine dioctadec-11-enoyl → 3 H+ + 2 S-Adenosyl-homocysteine + cyclopropane phosphatidylethanolamine dioctadec-11,12-cyclo-anoyl  (cytosol)
   Genes: OCPOBL_00305

64. cyclopropane fatty acid synthase (Phosphatidylglycerol, n-C18:0), EC 2.1.1.79
   2 S-Adenosyl-L-methionine + Phosphatidylglycerol dioctadec-11-enoyl → 2 H+ + 2 S-Adenosyl-homocysteine + cyclopropane phosphatidylglycerol dioctadec-11,12-cyclo-anoyl  (cytosol)
   Genes: OCPOBL_00305

65. butanoyl-CoA:carbon-dioxide ligase (ADP-forming), EC 6.4.1.3
   4 H+ + ATP + H2CO3 + Butyryl-CoA → Phosphate + ADP + Ethylmalonyl-CoA  (cytosol)
   Genes: OCPOBL_06145

Genes: OCPOBL_06145, OCPOBL_12825, OCPOBL_15085, OCPOBL_27065, OCPOBL_03340, OCPOBL_15240, OCPOBL_21570, OCPOBL_03330, OCPOBL_12785, OCPOBL_06040, OCPOBL_03320, OCPOBL_08960, OCPOBL_00305

Subsystem: mycolate biosynthesis